One subsystem of Model Exported from COBRA Toolbox (emilpaulitz/PCM), a genome-scale metabolic model of an organism or community that the file does not name: 9 reactions and 1 gene.

- Adenosine 5-triphosphate + 4 H+, proton + Dimethylallyl_diphosphate + 0.885201 prot_G00400 -> Diphosphate, Pyrophosphate + N6-Prenyladenosine 5'-triphosphate in the chloroplast. dimethylallyl-diphosphate:ATP dimethylallyltransferase (EC 2.5.1.112), encoded by ATCol_0_1G32660.
- Adenosine 5-diphosphate + 3 H+, proton + Dimethylallyl_diphosphate + 0.826786 prot_G00400 -> Diphosphate, Pyrophosphate + N6-Prenyladenosine 5'-diphosphate in the chloroplast. dimethylallyl-diphosphate:ADP dimethylallyltransferase (EC 2.5.1.112), encoded by ATCol_0_1G32660.
- O2, oxygen + H+, proton + [Reduced NADPH---hemoprotein reductase] + N6-Prenyladenosine 5'-diphosphate + 0.448643 prot_standard -> H2O, water + [Oxidized NADPH---hemoprotein reductase] + trans-Zeatin riboside diphosphate in the chloroplast. isopentenyladenosine-5'-diphosphate,NADPH---hemoprotein reductase:oxygen oxidoreductase (trans-zeatin-riboside-diphosphate-forming) (EC 1.14.13.-), no gene assigned.
- H2O, water + [Oxidized NADPH---hemoprotein reductase] + trans-Zeatin riboside diphosphate + 0.448643 prot_standard -> O2, oxygen + H+, proton + [Reduced NADPH---hemoprotein reductase] + N6-Prenyladenosine 5'-diphosphate in the chloroplast. isopentenyladenosine-5'-diphosphate,NADPH---hemoprotein reductase:oxygen oxidoreductase (trans-zeatin-riboside-diphosphate-forming) (reversible) (EC 1.14.13.-), no gene assigned.
- Orthophosphate + 2 H+, proton + trans-Zeatin riboside monophosphate + 0.448643 prot_standard -> H2O, water + trans-Zeatin riboside diphosphate in the chloroplast. trans-Zeatin riboside diphosphate dephosphorylation (reversible), no gene assigned.
- H2O, water + trans-Zeatin riboside diphosphate + 0.448643 prot_standard -> Orthophosphate + 2 H+, proton + trans-Zeatin riboside monophosphate in the chloroplast. trans-Zeatin riboside diphosphate dephosphorylation, no gene assigned.
- Orthophosphate + 2 H+, proton + trans-Zeatin riboside + 0.448643 prot_standard -> H2O, water + trans-Zeatin riboside monophosphate in the chloroplast. trans-Zeatin riboside monophosphate dephosphorylation (reversible), no gene assigned.
- H2O, water + trans-Zeatin riboside monophosphate + 0.448643 prot_standard -> Orthophosphate + 2 H+, proton + trans-Zeatin riboside in the chloroplast. trans-Zeatin riboside monophosphate dephosphorylation, no gene assigned.
- trans-Zeatin riboside [chloroplast] -> trans-Zeatin riboside [cytosol]. trans-zeatin riboside transporter, precursor for zeatin/cytokininin production, no gene assigned.

Subsystem: cytokinin biosynthesis